Path2Models BMID000000142481: Amino sugar and nucleotide sugar metabolism
Organism: Listeria monocytogenes N53-1
25 reactions and 36 genes.
The model assigns no subsystems; reactions are grouped by the KEGG pathway of their KEGG reaction, so a group may be only a fragment of its pathway. Arrows are two-way because the pipeline did not curate directions.

1. UTP:alpha-D-glucose-1-phosphate uridylyltransferase, EC 2.7.7.9
   H(+) + diphosphate(3-) + UDP-D-glucose(2-) <-> H(+) + UTP (3-) + alpha-D-glucose 1-phosphate(2-)  (intracellular)
   Genes: BN419_1293

2. alpha-D-Glucose 1-phosphate 1,6-phosphomutase, EC 5.4.2.10, 5.4.2.2, 5.4.2.5, 5.4.2.6, 5.4.2.8
   alpha-D-glucose 6-phosphate(2-) <-> alpha-D-glucose 1-phosphate(2-)  (intracellular)
   Genes: BN419_2942

3. UTP:N-acetyl-alpha-D-glucosamine-1-phosphate uridylyltransferase, EC 2.7.7.23
   H(+) + diphosphate(3-) + UDP-N-acetyl-alpha-D-glucosamine(2-) <-> H(+) + UTP (3-) + N-acetyl-alpha-D-glucosamine 1-phosphate(2-)  (intracellular)
   Genes: BN419_0212

4. Acetyl-CoA:D-glucosamine-1-phosphate N-acetyltransferase, EC 2.3.1.157
   H(+) + CoA + N-acetyl-alpha-D-glucosamine 1-phosphate(2-) <-> acetyl-CoA(4-) + alpha-D-glucosamine 1-phosphate(1-)  (intracellular)
   Genes: BN419_0212

5. acetyl-CoA:D-glucosamine-6-phosphate N-acetyltransferase, EC 2.3.1.4
   H(+) + CoA + N-acetyl-D-glucosamine 6-phosphate <-> acetyl-CoA(4-) + 2-ammonio-2-deoxy-D-glucopyranose 6-phosphate(1-)  (intracellular)
   Genes: BN419_1163 or BN419_2543

6. D-glucosamine-6-phosphate aminohydrolase (ketol isomerizing), EC 3.5.99.6
   H2O + 2-ammonio-2-deoxy-D-glucopyranose 6-phosphate(1-) <-> NH4(+) + beta-D-fructofuranose 6-phosphate(2-)  (intracellular)
   Genes: BN419_1164 or BN419_2794 or BN419_3260

7. alpha-D-Glucose 6-phosphate ketol-isomerase, EC 5.3.1.9
   beta-D-fructofuranose 6-phosphate(2-) <-> alpha-D-glucose 6-phosphate(2-)  (intracellular)
   Genes: BN419_2822

8. Protein-N(pai)-phosphohistidine:sugar N(pai)-phosphotransferase, EC 2.7.1.69
   2 H(+) + alpha-D-glucose 6-phosphate(2-) + Protein histidine <-> D-glucopyranose + Protein N(pi)-phospho-L-histidine  (intracellular)
   Genes: BN419_1230

9. Protein-N(pai)-phosphohistidine:sugar N(pai)-phosphotransferase, EC 2.7.1.69
   2 H(+) + D-mannopyranose 6-phosphate(2-) + Protein histidine <-> D-mannopyranose + Protein N(pi)-phospho-L-histidine  (intracellular)
   Genes: BN419_0024 or BN419_0025 or BN419_0026 or BN419_0027 or BN419_0100 or BN419_0101 or BN419_0102 or BN419_0909 or BN419_0910 or BN419_0911 or BN419_0912 or BN419_2401 or BN419_2404 or BN419_2405 or BN419_2406

10. Protein-N(pai)-phosphohistidine:sugar N(pai)-phosphotransferase, EC 2.7.1.69
   2 H(+) + N-acetyl-beta-muramate 6-phosphate + Protein histidine <-> N-acetylmuramate + Protein N(pi)-phospho-L-histidine  (intracellular)
   Genes: BN419_1230

11. ATP:D-mannose 6-phosphotransferase, EC 2.7.1.1, 2.7.1.7
   H(+) + D-mannopyranose 6-phosphate(2-) + ADP <-> D-mannopyranose + ATP  (intracellular)
   Genes: BN419_0024 or BN419_0025 or BN419_0026 or BN419_0027 or BN419_0100 or BN419_0101 or BN419_0102 or BN419_0909 or BN419_0910 or BN419_0911 or BN419_0912 or BN419_2401 or BN419_2404 or BN419_2405 or BN419_2406

12. ATP:alpha-D-glucose 6-phosphotransferase, EC 2.7.1.1, 2.7.1.2
   H(+) + alpha-D-glucose 6-phosphate(2-) + ADP <-> ATP + alpha-D-glucose  (intracellular)
   Genes: BN419_1572

13. Polyphosphate:D-glucose 6-phosphotransferase, EC 2.7.1.63
   an oligophosphate + alpha-D-glucose <-> an oligophosphate + alpha-D-glucose 6-phosphate(2-)  (intracellular)
   Genes: BN419_1572

14. ATP:D-fructose 6-phosphotransferase, EC 2.7.1.1, 2.7.1.4
   H(+) + ADP + beta-D-fructofuranose 6-phosphate(2-) <-> beta-D-fructofuranose + ATP  (intracellular)
   Genes: BN419_0955

15. D-mannose-6-phosphate aldose-ketose-isomerase, EC 5.3.1.8
   beta-D-fructofuranose 6-phosphate(2-) <-> D-mannopyranose 6-phosphate(2-)  (intracellular)
   Genes: BN419_2545 or BN419_2546

16. L-glutamine:D-fructose-6-phosphate isomerase (deaminating), EC 2.6.1.16
   L-glutamine zwitterion + beta-D-fructofuranose 6-phosphate(2-) <-> 2-ammonio-2-deoxy-D-glucopyranose 6-phosphate(1-) + L-glutamate  (intracellular)
   Genes: BN419_1164 or BN419_2794 or BN419_3260

17. N-Acetyl-D-glucosamine-6-phosphate amidohydrolase, EC 3.5.1.25
   H2O + N-acetyl-D-glucosamine 6-phosphate <-> acetate + 2-ammonio-2-deoxy-D-glucopyranose 6-phosphate(1-)  (intracellular)
   Genes: BN419_1163 or BN419_2543

18. D-Glucosamine 1-phosphate 1,6-phosphomutase, EC 5.4.2.10, 5.4.2.2
   alpha-D-glucosamine 1-phosphate(1-) <-> 2-ammonio-2-deoxy-D-glucopyranose 6-phosphate(1-)  (intracellular)
   Genes: BN419_2555

19. UDP-glucose 4-epimerase, EC 5.1.3.2
   UDP-D-glucose(2-) <-> UDP-alpha-D-galactose  (intracellular)
   Genes: BN419_2945

20. Phosphoenolpyruvate:UDP-N-acetyl-D-glucosamine 1-carboxyvinyl-transferase, EC 2.5.1.7
   UDP-N-acetyl-alpha-D-glucosamine(2-) + phosphoenolpyruvate <-> UDP-N-acetyl-3-O-(1-carboxylatovinyl)-alpha-D-glucosamine + phosphate  (intracellular)
   Genes: BN419_2999 or BN419_3032

21. UDP-N-acetylmuramate:NADP+ oxidoreductase, EC 1.1.1.158
   H(+) + NADH(2-) + UDP-N-acetyl-3-O-(1-carboxylatovinyl)-alpha-D-glucosamine <-> UDP-N-acetyl-alpha-D-muramate + NAD(+)  (intracellular)
   Genes: BN419_1662

22. UDP-N-acetylmuramate:NADP+ oxidoreductase, EC 1.1.1.158
   H(+) + UDP-N-acetyl-3-O-(1-carboxylatovinyl)-alpha-D-glucosamine + NADPH <-> NADP(+) + UDP-N-acetyl-alpha-D-muramate  (intracellular)
   Genes: BN419_1662

23. N-Acetyl-D-glucosamine 6-phosphate 2-epimerase, EC 5.1.3.9
   N-acetyl-D-glucosamine 6-phosphate <-> N-acetyl-D-mannosamine-6-phosphate  (intracellular)
   Genes: BN419_3337

24. [1,4-(N-Acetyl-beta-D-glucosaminyl)]n glycanohydrolase, EC 3.2.1.14
   H2O + chitin <-> N-acetyl-D-glucosaminide + chitin  (intracellular)
   Genes: BN419_0109

25. D-Mannitol:NAD+ 2-oxidoreductase, EC 3.2.1.14
   H2O + chitin <-> N-acetyl-D-glucosamine + chitin  (intracellular)
   Genes: BN419_0109

Genes: BN419_1230, BN419_2822, BN419_2942, BN419_1572, BN419_1293, BN419_0024, BN419_0025, BN419_0026, BN419_0027, BN419_0100, BN419_0101, BN419_0102, BN419_0909, BN419_0910, BN419_0911, BN419_0912, BN419_2401, BN419_2404, BN419_2405, BN419_2406, BN419_0955, BN419_2545, BN419_2546, BN419_2945, BN419_0212, BN419_1164, BN419_2794, BN419_3260, BN419_1163, BN419_2543, BN419_2555, BN419_2999, BN419_3032, BN419_1662, BN419_3337, BN419_0109